Cardiolipin Biosynthesis CL(a-13:0/i-15:0/i-16:0/i-18:0) (SMP0046414, PW047320)

Organism: Homo sapiens
Category: Disease

Description
Cardiolipin (CL) is an important component of the inner mitochondrial membrane where it constitutes about 20% of the total lipid composition. It is essential for the optimal function of numerous enzymes that are involved in mitochondrial energy metabolism. (Wikipedia) Cardiolipin biosynthesis occurs mainly in the mitochondria, but there also exists an alternative synthesis route for CDP-diacylglycerol that takes place in the endoplasmic reticulum. This second route may supplement this pathway. All membrane-localized enzymes are coloured dark green in the image. First, dihydroxyacetone phosphate (or glycerone phosphate) from glycolysis is used by the cytosolic enzyme glycerol-3-phosphate dehydrogenase [NAD(+)] to synthesize sn-glycerol 3-phosphate. Second, the mitochondrial outer membrane enzyme glycerol-3-phosphate acyltransferase esterifies an acyl-group to the sn-1 position of sn-glycerol 3-phosphate to form 1-acyl-sn-glycerol 3-phosphate (lysophosphatidic acid or LPA). Third, the enzyme 1-acyl-sn-glycerol-3-phosphate acyltransferase converts LPA into phosphatidic acid (PA or 1,2-diacyl-sn-glycerol 3-phosphate) by esterifying an acyl-group to the sn-2 position of the glycerol backbone. PA is then transferred to the inner mitochondrial membrane to continue cardiolipin synthesis. Fourth, magnesium-dependent phosphatidate cytidylyltransferase catalyzes the conversion of PA into CDP-diacylglycerol. Fifth, CDP-diacylglycerol--glycerol-3-phosphate 3-phosphatidyltransferase synthesizes phosphatidylglycerophosphate (PGP). Sixth, phosphatidylglycerophosphatase and protein-tyrosine phosphatase dephosphorylates PGP to form phosphatidylglycerol (PG). Last, cardiolipin synthase catalyzes the synthesis of cardiolipin by transferring a phosphatidyl group from a second CDP-diacylglycerol to PG. It requires a divalent metal cation cofactor. Newly synthesized cardiolipins undergo remodeling, a process carried out by the enzyme tafazzin. A mutated tafazzin gene disrupts this post-synthetic remodeling and causes Barth syndrome (BTHS), an X-linked human disease (PMID: 16973164). BTHS patients seem to lack acyl specificity and consequently, many potential cardiolipin species can exist (PMID: 16226238).

Reactions and transport
1. NADH + Dihydroxyacetone phosphate + Hydrogen Ion => NAD + Glycerol 3-phosphate; catalyst: Glycerol-3-phosphate dehydrogenase [NAD(+)], cytoplasmic (GPD1)
2. Anteisotridecanoyl-CoA + Glycerol 3-phosphate => Coenzyme A + LPA(a-13:0/0:0); catalyst: Glycerol-3-phosphate acyltransferase 1, mitochondrial (GPAM)
3. Isopentadecanoyl-CoA + LPA(a-13:0/0:0) => Coenzyme A + PA(a-13:0/i-15:0); catalyst: 1-acyl-sn-glycerol-3-phosphate acyltransferase epsilon (AGPAT5)
4. Cytidine triphosphate + PA(a-13:0/i-15:0) => CDP-DG(a-13:0/i-15:0) + Pyrophosphate; catalyst: Phosphatidate cytidylyltransferase 2 (CDS2); EC 2.7.7.41
5. CDP-DG(a-13:0/i-15:0) + Glycerol 3-phosphate => Cytidine monophosphate + PGP(a-13:0/i-15:0); catalyst: CDP-diacylglycerol--glycerol-3-phosphate 3-phosphatidyltransferase, mitochondrial (PGS1); EC 2.7.8.5
6. Water + PGP(a-13:0/i-15:0) => PG(a-13:0/i-15:0) + Phosphate; catalyst: Phosphatidylglycerophosphatase and protein-tyrosine phosphatase 1 (PTPMT1)
7. PG(a-13:0/i-15:0) + CDP-DG(i-16:0/i-18:0) => Cytidine monophosphate + CL(a-13:0/i-15:0/i-16:0/i-18:0); catalyst: Cardiolipin synthase (CRLS1)

Linked pathways
Glycolysis via Dihydroxyacetone phosphate

Proteins
Phosphatidate cytidylyltransferase 2 (CDS2, O95674); Cardiolipin synthase (CRLS1, Q9UJA2); CDP-diacylglycerol--glycerol-3-phosphate 3-phosphatidyltransferase, mitochondrial (PGS1, Q32NB8); Glycerol-3-phosphate acyltransferase 1, mitochondrial (GPAM, Q9HCL2); Glycerol-3-phosphate dehydrogenase [NAD(+)], cytoplasmic (GPD1, P21695); Phosphatidylglycerophosphatase and protein-tyrosine phosphatase 1 (PTPMT1, Q8WUK0); 1-acyl-sn-glycerol-3-phosphate acyltransferase epsilon (AGPAT5, Q9NUQ2)

Metabolites
Anteisotridecanoyl-CoA; CDP-DG(a-13:0/i-15:0); CDP-DG(i-16:0/i-18:0); CL(a-13:0/i-15:0/i-16:0/i-18:0); Coenzyme A; Cytidine monophosphate; Cytidine triphosphate; Dihydroxyacetone phosphate; Glycerol 3-phosphate; Hydrogen Ion; Isopentadecanoyl-CoA; LPA(a-13:0/0:0); NAD; NADH; PA(a-13:0/i-15:0); PG(a-13:0/i-15:0); PGP(a-13:0/i-15:0); Phosphate; Pyrophosphate; Water

References
PMID 16678169, PMID 21173190, PMID 22409430, PMID 18238778, PMID 16460752, PMID 24549054, PMID 7772607, PMID 14702039, PMID 17974005